One subsystem of Model Exported from COBRA Toolbox (emilpaulitz/PCM), a genome-scale metabolic model of an organism or community that the file does not name: 5 reactions and 2 genes.

reaction | equation | compartment | EC | gene rule | PMID
NAD kinase | Adenosine 5-triphosphate + Nicotinamide adenine dinucleotide => Nicotinamide adenine dinucleotide phosphate + Adenosine 5-diphosphate + H+, proton | chloroplast | 2.7.1.23 | ATBla_1_1G30030 | -
ATP:NADH 2'-phosphotransferase | Adenosine 5-triphosphate + Nicotinamide adenine dinucleotide - reduced => Nicotinamide adenine dinucleotide phosphate - reduced + Adenosine 5-diphosphate + H+, proton | chloroplast | - | - | -
NADPH:NAD+ oxidoreductase | Nicotinamide adenine dinucleotide phosphate - reduced + Nicotinamide adenine dinucleotide => Nicotinamide adenine dinucleotide - reduced + Nicotinamide adenine dinucleotide phosphate | chloroplast | - | - | -
NADPH:NAD+ oxidoreductase (reversible) | Nicotinamide adenine dinucleotide - reduced + Nicotinamide adenine dinucleotide phosphate => Nicotinamide adenine dinucleotide phosphate - reduced + Nicotinamide adenine dinucleotide | chloroplast | - | - | -
NADP+ 2'-phosphohydrolase | H2O, water + Nicotinamide adenine dinucleotide phosphate => Orthophosphate + Nicotinamide adenine dinucleotide | chloroplast | - | ATBla_1_2G28230 | -

Subsystem: MetaCyc:NAD(P)/NADPH interconversion